adenosine ribonucleotides de novo biosynthesis in Ruminococcus sp. 5
Subsystem of Generated by homology with MetaCyc database (JunGeng/Microbiota-D3), a genome-scale metabolic model of Ruminococcus sp. 5. It holds 3 reactions and 3 genes.

reaction | equation | compartment | EC | gene rule | PMID
adenylosuccinate synthetase;adenylosuccinate synthase | GTP + IMP + L-aspartate -> adenylo-succinate + GDP + 2 H+ + phosphate | system | 6.3.4.4 | WP_008704193.1 | -
adenylosuccinate lyase | adenylo-succinate <-> AMP + fumarate | system | 4.3.2.2 | WP_020994086.1 | -
adenylate kinase;AMP kinase | AMP + ATP <-> 2 ADP | system | 2.7.4.3 | WP_008707277.1 | -